Transport, periplasmatic in Bacteroides fragilis YCH46 (part 3 of 3)
Subsystem of AGORA2 Bacteroides fragilis YCH46, a genome-scale metabolic model of Bacteroides fragilis YCH46, version 2.01. It holds 638 reactions.

reaction | equation | compartment | EC | gene rule | PMID
Transport of Ammonium ion, periplasmatic | Ammonium [periplasm] ⇌ Ammonium [cytosol] | several | - | - | -
Ammonium diffusion extracellular to periplasm | Ammonium [extracellular space] ⇌ Ammonium [periplasm] | several | - | - | -
Nitrite diffusion extracellular to periplasm | Nitrite [extracellular space] ⇌ Nitrite [periplasm] | several | - | - | -
Nisoldipine (M5) Glucuronide diffusion extracellular to periplasm | Nisoldipine (M5) Glucuronide [extracellular space] ⇌ Nisoldipine (M5) Glucuronide [periplasm] | several | - | - | -
Nisoldipine (M5) diffusion extracellular to periplasm | Nisoldipine (M5) [extracellular space] ⇌ Nisoldipine (M5) [periplasm] | several | - | - | -
Norverapamil Glucuronide diffusion extracellular to periplasm | Norverapamil Glucuronide [extracellular space] ⇌ Norverapamil Glucuronide [periplasm] | several | - | - | -
Norverapamil diffusion extracellular to periplasm | Norverapamil [extracellular space] ⇌ Norverapamil [periplasm] | several | - | - | -
Nitrazepam, Benzalin, Neozepam diffusion extracellular to periplasm | Nitrazepam, Benzalin, Neozepam [extracellular space] ⇌ Nitrazepam, Benzalin, Neozepam [periplasm] | several | - | - | -
Nitrazepam transport, reversible, hypothetical reaction, periplasmatic | Nitrazepam, Benzalin, Neozepam [periplasm] ⇌ Nitrazepam, Benzalin, Neozepam [cytosol] | several | - | - | -
N-Hydroxylated Phenacetin Glucuronide diffusion extracellular to periplasm | N-Hydroxylated Phenacetin Glucuronide [extracellular space] ⇌ N-Hydroxylated Phenacetin Glucuronide [periplasm] | several | - | - | -
N-Hydroxylated Phenacetin diffusion extracellular to periplasm | N-Hydroxylated Phenacetin [extracellular space] ⇌ N-Hydroxylated Phenacetin [periplasm] | several | - | - | -
O2 diffusion extracellular to periplasm | O2 [extracellular space] ⇌ O2 [periplasm] | several | - | - | -
O2 Transport (Diffusion), periplasmatic | O2 [periplasm] ⇌ O2 [cytosol] | several | - | - | -
O-Desmethylepigalantamine Glucuronide diffusion extracellular to periplasm | O-Desmethylepigalantamine Glucuronide [extracellular space] ⇌ O-Desmethylepigalantamine Glucuronide [periplasm] | several | - | - | -
O-Desmethylepigalantamine diffusion extracellular to periplasm | O-Desmethylepigalantamine [extracellular space] ⇌ O-Desmethylepigalantamine [periplasm] | several | - | - | -
O-Desmethylgalantamine Glucuronide diffusion extracellular to periplasm | O-Desmethylgalantamine Glucuronide [extracellular space] ⇌ O-Desmethylgalantamine Glucuronide [periplasm] | several | - | - | -
O-Desmethylgalantamine diffusion extracellular to periplasm | O-Desmethylgalantamine [extracellular space] ⇌ O-Desmethylgalantamine [periplasm] | several | - | - | -
Etravarine Monohydroxylated Glucuronide (M7) diffusion extracellular to periplasm | Etravarine Monohydroxylated Glucuronide (M7) [extracellular space] ⇌ Etravarine Monohydroxylated Glucuronide (M7) [periplasm] | several | - | - | -
Etravarine Monohydroxylated (M1, M2, M3) diffusion extracellular to periplasm | Etravarine Monohydroxylated (M1, M2, M3) [extracellular space] ⇌ Etravarine Monohydroxylated (M1, M2, M3) [periplasm] | several | - | - | -
Phenobarbital O-Glucuronide diffusion extracellular to periplasm | Phenobarbital O-Glucuronide [extracellular space] ⇌ Phenobarbital O-Glucuronide [periplasm] | several | - | - | -
P-Hydroxyphenobarbital diffusion extracellular to periplasm | P-Hydroxyphenobarbital [extracellular space] ⇌ P-Hydroxyphenobarbital [periplasm] | several | - | - | -
Olsalazine diffusion extracellular to periplasm | Olsalazine [extracellular space] ⇌ Olsalazine [periplasm] | several | - | - | -
Olsalazine transport via proton symport, periplasmatic | H+ [periplasm] + Olsalazine [periplasm] ⇌ H+ [cytosol] + Olsalazine [cytosol] | several | - | - | -
phenylacetate diffusion extracellular to periplasm | phenylacetate [extracellular space] ⇌ phenylacetate [periplasm] | several | - | - | -
phenylacetate transport in via proton symporter, periplasmatic | H+ [periplasm] + phenylacetate [periplasm] ⇌ H+ [cytosol] + phenylacetate [cytosol] | several | - | - | -
Lead diffusion extracellular to periplasm | Lead [extracellular space] ⇌ Lead [periplasm] | several | - | - | -
Lead (Pb+2) ABC transporter, periplasmatic | ATP [cytosol] + H2O [cytosol] + Lead [cytosol] → ADP [cytosol] + H+ [cytosol] + Lead [periplasm] + phosphate [cytosol] | several | - | - | -
p-Cresol diffusion extracellular to periplasm | p-Cresol [extracellular space] ⇌ p-Cresol [periplasm] | several | - | - | -
p-cresol transport via proton symport, periplasmatic | H+ [periplasm] + p-Cresol [periplasm] ⇌ H+ [cytosol] + p-Cresol [cytosol] | several | - | - | -
Protoheme diffusion extracellular to periplasm | Protoheme [extracellular space] ⇌ Protoheme [periplasm] | several | - | - | -
Heme transport via ABC system, periplasmatic | ATP [cytosol] + H2O [cytosol] + Protoheme [periplasm] → ADP [cytosol] + H+ [cytosol] + Protoheme [cytosol] + phosphate [cytosol] | several | - | - | -
L-phenylalanine diffusion extracellular to periplasm | L-phenylalanine [extracellular space] ⇌ L-phenylalanine [periplasm] | several | - | - | -
L-phenylalanine reversible transport via proton symport, periplasmatic | H+ [periplasm] + L-phenylalanine [periplasm] ⇌ H+ [cytosol] + L-phenylalanine [cytosol] | several | - | - | -
3-(3-Hydroxyphenyl)Propionate Glucuronide diffusion extracellular to periplasm | 3-(3-Hydroxyphenyl)Propionate Glucuronide [extracellular space] ⇌ 3-(3-Hydroxyphenyl)Propionate Glucuronide [periplasm] | several | - | - | -
p-hydroxyphenylpropionic acid diffusion extracellular to periplasm | p-hydroxyphenylpropionic acid [extracellular space] ⇌ p-hydroxyphenylpropionic acid [periplasm] | several | - | - | -
Phenacetin Glucuronide diffusion extracellular to periplasm | Phenacetin Glucuronide [extracellular space] ⇌ Phenacetin Glucuronide [periplasm] | several | - | - | -
Pimelate diffusion extracellular to periplasm | Pimelate [extracellular space] ⇌ Pimelate [periplasm] | several | - | - | -
pimelate transport via diffusion, reversible, periplasmatic | Pimelate [periplasm] ⇌ Pimelate [cytosol] | several | - | - | -
phosphate transport via ABC system, periplasmatic | ATP [cytosol] + H2O [cytosol] + phosphate [periplasm] → ADP [cytosol] + H+ [cytosol] + 2 phosphate [cytosol] | several | - | - | -
PIt6b irreversible, periplasmatic | H+ [periplasm] + phosphate [periplasm] → H+ [cytosol] + phosphate [cytosol] | several | - | - | -
PIt7ir, periplasmatic | 3 Sodium [periplasm] + phosphate [periplasm] → 3 Sodium [cytosol] + phosphate [cytosol] | several | - | - | -
hydrogenphosphate diffusion extracellular to periplasm | phosphate [extracellular space] ⇌ phosphate [periplasm] | several | - | - | -
Propionate transport via proton symport reversible, periplasmatic | H+ [cytosol] + Propionate [cytosol] ⇌ H+ [periplasm] + Propionate [periplasm] | several | - | - | -
propionate diffusion extracellular to periplasm | Propionate [extracellular space] ⇌ Propionate [periplasm] | several | - | - | -
Diphosphate export via proton symport, periplasmatic | H+ [cytosol] + Diphosphate [cytosol] → H+ [periplasm] + Diphosphate [periplasm] | several | - | - | -
Diphosphate diffusion extracellular to periplasm | Diphosphate [extracellular space] ⇌ Diphosphate [periplasm] | several | - | - | -
Probenecid Acyl Beta-D-Glucuronide diffusion extracellular to periplasm | Probenecid Acyl Beta-D-Glucuronide [extracellular space] ⇌ Probenecid Acyl Beta-D-Glucuronide [periplasm] | several | - | - | -
Probenecid diffusion extracellular to periplasm | Probenecid [extracellular space] ⇌ Probenecid [periplasm] | several | - | - | -
Prontosil Glucuronide diffusion extracellular to periplasm | Prontosil Glucuronide [extracellular space] ⇌ Prontosil Glucuronide [periplasm] | several | - | - | -
Prontosil diffusion extracellular to periplasm | Prontosil [extracellular space] ⇌ Prontosil [periplasm] | several | - | - | -
Prontosil transport via proton symport, periplasmatic | H+ [periplasm] + Prontosil [periplasm] ⇌ H+ [cytosol] + Prontosil [cytosol] | several | - | - | -
Propranolol Glucuronide diffusion extracellular to periplasm | Propranolol Glucuronide [extracellular space] ⇌ Propranolol Glucuronide [periplasm] | several | - | - | -
Propranolol diffusion extracellular to periplasm | Propranolol [extracellular space] ⇌ Propranolol [periplasm] | several | - | - | -
L-proline diffusion extracellular to periplasm | L-proline [extracellular space] ⇌ L-proline [periplasm] | several | - | - | -
proline transporter, periplasmatic | Sodium [periplasm] + L-proline [periplasm] ⇌ Sodium [cytosol] + L-proline [cytosol] | several | - | - | -
Paroxetine Mii Glucuronide diffusion extracellular to periplasm | Paroxetine Mii Glucuronide [extracellular space] ⇌ Paroxetine Mii Glucuronide [periplasm] | several | - | - | -
Paroxetine Mii diffusion extracellular to periplasm | Paroxetine Mii [extracellular space] ⇌ Paroxetine Mii [periplasm] | several | - | - | -
Paroxetine Mi Glucuronide diffusion extracellular to periplasm | Paroxetine Mi Glucuronide [extracellular space] ⇌ Paroxetine Mi Glucuronide [periplasm] | several | - | - | -
Paroxetine Mi diffusion extracellular to periplasm | Paroxetine Mi [extracellular space] ⇌ Paroxetine Mi [periplasm] | several | - | - | -
Putrescine diffusion extracellular to periplasm | Putrescine [extracellular space] ⇌ Putrescine [periplasm] | several | - | - | -
Putrescine-ABC transport, periplasmatic | ATP [cytosol] + H2O [cytosol] + Putrescine [periplasm] → ADP [cytosol] + H+ [cytosol] + phosphate [cytosol] + Putrescine [cytosol] | several | 3.6.3.31 | - | -
putrescine excretion (cytosol to extracellular), periplasmatic | Putrescine [cytosol] → Putrescine [periplasm] | several | - | - | -
pitavastatin-glucuronide diffusion extracellular to periplasm | pitavastatin-glucuronide [extracellular space] ⇌ pitavastatin-glucuronide [periplasm] | several | - | - | -
pitavastatin diffusion extracellular to periplasm | pitavastatin [extracellular space] ⇌ pitavastatin [periplasm] | several | - | - | -
pravastatin glucuronide diffusion extracellular to periplasm | pravastatin glucuronide [extracellular space] ⇌ pravastatin glucuronide [periplasm] | several | - | - | -
pravastatin diffusion extracellular to periplasm | pravastatin [extracellular space] ⇌ pravastatin [periplasm] | several | - | - | -
Pyridoxamine diffusion extracellular to periplasm | Pyridoxamine [extracellular space] ⇌ Pyridoxamine [periplasm] | several | - | - | -
Transport of Pyridoxamine via Diffusion, periplasmatic | Pyridoxamine [periplasm] ⇌ Pyridoxamine [cytosol] | several | - | - | -
Pyridoxine diffusion extracellular to periplasm | Pyridoxine [extracellular space] ⇌ Pyridoxine [periplasm] | several | - | - | -
Transport of Pyridoxine via Diffusion, periplasmatic | Pyridoxine [periplasm] ⇌ Pyridoxine [cytosol] | several | - | - | -
Pyridoxal diffusion extracellular to periplasm | Pyridoxal [extracellular space] ⇌ Pyridoxal [periplasm] | several | - | - | -
Transport of Pyridoxal , periplasmatic | Pyridoxal [periplasm] ⇌ Pyridoxal [cytosol] | several | - | - | -
pyruvate diffusion extracellular to periplasm | Pyruvate [extracellular space] ⇌ Pyruvate [periplasm] | several | - | - | -
Transport of Pyruvate Reversible via Proton Symport, periplasmatic | H+ [periplasm] + Pyruvate [periplasm] ⇌ H+ [cytosol] + Pyruvate [cytosol] | several | - | - | -
Ubiquinone-8 uptake via ABC transporter, periplasmatic | ATP [cytosol] + H2O [cytosol] + Ubiquinone-8 [periplasm] → ADP [cytosol] + H+ [cytosol] + phosphate [cytosol] + Ubiquinone-8 [cytosol] | several | - | - | -
Ubiquinone-8 diffusion extracellular to periplasm | Ubiquinone-8 [extracellular space] ⇌ Ubiquinone-8 [periplasm] | several | - | - | -
Lactam N-Glucuronide Of R406 diffusion extracellular to periplasm | Lactam N-Glucuronide Of R406 [extracellular space] ⇌ Lactam N-Glucuronide Of R406 [periplasm] | several | - | - | -
R406 diffusion extracellular to periplasm | R406 [extracellular space] ⇌ R406 [periplasm] | several | - | - | -
Glucuronide R529 diffusion extracellular to periplasm | Glucuronide R529 [extracellular space] ⇌ Glucuronide R529 [periplasm] | several | - | - | -
R529 diffusion extracellular to periplasm | R529 [extracellular space] ⇌ R529 [periplasm] | several | - | - | -
R788 (Fostamatinib) diffusion extracellular to periplasm | R788 (Fostamatinib) [extracellular space] ⇌ R788 (Fostamatinib) [periplasm] | several | - | - | -
Raffinose diffusion extracellular to periplasm | Raffinose [extracellular space] ⇌ Raffinose [periplasm] | several | - | - | -
raffinose transport via ABC system (import), periplasmatic | ATP [cytosol] + H2O [cytosol] + Raffinose [periplasm] → ADP [cytosol] + H+ [cytosol] + phosphate [cytosol] + Raffinose [cytosol] | several | - | - | -
regorafenib-N-?î?Ö-glucuronide diffusion extracellular to periplasm | regorafenib-N-ß-glucuronide [extracellular space] ⇌ regorafenib-N-ß-glucuronide [periplasm] | several | - | - | -
Regorafenib diffusion extracellular to periplasm | Regorafenib [extracellular space] ⇌ Regorafenib [periplasm] | several | - | - | -
Repaglinide Acyl-Beta-D-Glucuronide diffusion extracellular to periplasm | Repaglinide Acyl-Beta-D-Glucuronide [extracellular space] ⇌ Repaglinide Acyl-Beta-D-Glucuronide [periplasm] | several | - | - | -
Repaglinide diffusion extracellular to periplasm | Repaglinide [extracellular space] ⇌ Repaglinide [periplasm] | several | - | - | -
SKF 104557 Carbamyl Glucuronide diffusion extracellular to periplasm | SKF 104557 Carbamyl Glucuronide [extracellular space] ⇌ SKF 104557 Carbamyl Glucuronide [periplasm] | several | - | - | -
SKF 104557  (N-Despropyl Ropinirole) diffusion extracellular to periplasm | SKF 104557 (N-Despropyl Ropinirole) [extracellular space] ⇌ SKF 104557 (N-Despropyl Ropinirole) [periplasm] | several | - | - | -
SKF 96990 Glucuronide diffusion extracellular to periplasm | SKF 96990 Glucuronide [extracellular space] ⇌ SKF 96990 Glucuronide [periplasm] | several | - | - | -
SKF 96990 diffusion extracellular to periplasm | SKF 96990 [extracellular space] ⇌ SKF 96990 [periplasm] | several | - | - | -
SKF 89124 Glucuronide diffusion extracellular to periplasm | SKF 89124 Glucuronide [extracellular space] ⇌ SKF 89124 Glucuronide [periplasm] | several | - | - | -
Hydroxy Ropinirole diffusion extracellular to periplasm | Hydroxy Ropinirole [extracellular space] ⇌ Hydroxy Ropinirole [periplasm] | several | - | - | -
rosuvastatin-glucuronide diffusion extracellular to periplasm | rosuvastatin-glucuronide [extracellular space] ⇌ rosuvastatin-glucuronide [periplasm] | several | - | - | -
rosuvastatin diffusion extracellular to periplasm | rosuvastatin [extracellular space] ⇌ rosuvastatin [periplasm] | several | - | - | -
R-6-Hydroxywarfarin Glucuronate diffusion extracellular to periplasm | R-6-Hydroxywarfarin Glucuronate [extracellular space] ⇌ R-6-Hydroxywarfarin Glucuronate [periplasm] | several | - | - | -
R-6-Hydroxywarfarin diffusion extracellular to periplasm | R-6-Hydroxywarfarin [extracellular space] ⇌ R-6-Hydroxywarfarin [periplasm] | several | - | - | -
R-7-Hydroxy Warfarin Glucuronate diffusion extracellular to periplasm | R-7-Hydroxy Warfarin Glucuronate [extracellular space] ⇌ R-7-Hydroxy Warfarin Glucuronate [periplasm] | several | - | - | -
R-7-Hydroxywarfarin diffusion extracellular to periplasm | R-7-Hydroxywarfarin [extracellular space] ⇌ R-7-Hydroxywarfarin [periplasm] | several | - | - | -
R-8-Hydroxywarfarin Glucuronate diffusion extracellular to periplasm | R-8-Hydroxywarfarin Glucuronate [extracellular space] ⇌ R-8-Hydroxywarfarin Glucuronate [periplasm] | several | - | - | -
R-8-Hydroxywarfarin diffusion extracellular to periplasm | R-8-Hydroxywarfarin [extracellular space] ⇌ R-8-Hydroxywarfarin [periplasm] | several | - | - | -
Sulfanilamide diffusion extracellular to periplasm | Sulfanilamide [extracellular space] ⇌ Sulfanilamide [periplasm] | several | - | - | -
Sulfanilamide transport via proton symport, periplasmatic | H+ [periplasm] + Sulfanilamide [periplasm] ⇌ H+ [cytosol] + Sulfanilamide [cytosol] | several | - | - | -
Sb-611855 (Intermediate Of M3) diffusion extracellular to periplasm | Sb-611855 (Intermediate Of M3) [extracellular space] ⇌ Sb-611855 (Intermediate Of M3) [periplasm] | several | - | - | -
Sb_Y (Intermediate Of M4) diffusion extracellular to periplasm | Sb_Y (Intermediate Of M4) [extracellular space] ⇌ Sb_Y (Intermediate Of M4) [periplasm] | several | - | - | -
SCH 488128 diffusion extracellular to periplasm | SCH 488128 [extracellular space] ⇌ SCH 488128 [periplasm] | several | - | - | -
SCH 57871 Glucuronide diffusion extracellular to periplasm | SCH 57871 Glucuronide [extracellular space] ⇌ SCH 57871 Glucuronide [periplasm] | several | - | - | -
SCH 57871 diffusion extracellular to periplasm | SCH 57871 [extracellular space] ⇌ SCH 57871 [periplasm] | several | - | - | -
protein-linked serine or threonine residue (O-glycosylation site) diffusion extracellular to periplasm | protein-linked serine or threonine residue (O-glycosylation site) [extracellular space] ⇌ protein-linked serine or threonine residue (O-glycosylation site) [periplasm] | several | - | - | -
Nw 1689 Acyl Glucuronide diffusion extracellular to periplasm | Nw 1689 Acyl Glucuronide [extracellular space] ⇌ Nw 1689 Acyl Glucuronide [periplasm] | several | - | - | -
Nw 1689 (N-Dealkylated Safinamide) diffusion extracellular to periplasm | Nw 1689 (N-Dealkylated Safinamide) [extracellular space] ⇌ Nw 1689 (N-Dealkylated Safinamide) [periplasm] | several | - | - | -
Sulfathiazole Glucuronide diffusion extracellular to periplasm | Sulfathiazole Glucuronide [extracellular space] ⇌ Sulfathiazole Glucuronide [periplasm] | several | - | - | -
Sulfathiazole diffusion extracellular to periplasm | Sulfathiazole [extracellular space] ⇌ Sulfathiazole [periplasm] | several | - | - | -
Siroheme diffusion extracellular to periplasm | Siroheme [extracellular space] ⇌ Siroheme [periplasm] | several | - | - | -
Siroheme transport via ABC system, periplasmatic | ATP [cytosol] + H2O [cytosol] + Siroheme [periplasm] → ADP [cytosol] + H+ [cytosol] + phosphate [cytosol] + Siroheme [cytosol] | several | - | - | -
simvastatin-acyl-glucuronide diffusion extracellular to periplasm | simvastatin-acyl-glucuronide [extracellular space] ⇌ simvastatin-acyl-glucuronide [periplasm] | several | - | - | -
2-Sulfamoylacetylphenol Glucuronide diffusion extracellular to periplasm | 2-Sulfamoylacetylphenol Glucuronide [extracellular space] ⇌ 2-Sulfamoylacetylphenol Glucuronide [periplasm] | several | - | - | -
2-Sulfamoylacetylphenol diffusion extracellular to periplasm | 2-Sulfamoylacetylphenol [extracellular space] ⇌ 2-Sulfamoylacetylphenol [periplasm] | several | - | - | -
simvastatin dihydroxy acid form diffusion extracellular to periplasm | simvastatin dihydroxy acid form [extracellular space] ⇌ simvastatin dihydroxy acid form [periplasm] | several | - | - | -
SN38 glucuronide diffusion extracellular to periplasm | SN38 glucuronide [extracellular space] ⇌ SN38 glucuronide [periplasm] | several | - | - | -
SN-38 diffusion extracellular to periplasm | SN-38 [extracellular space] ⇌ SN-38 [periplasm] | several | - | - | -
sulfate diffusion extracellular to periplasm | sulfate [extracellular space] ⇌ sulfate [periplasm] | several | - | - | -
sulfate transport in via proton symport, periplasmatic | H+ [periplasm] + sulfate [periplasm] ⇌ H+ [cytosol] + sulfate [cytosol] | several | - | - | -
Spermidine diffusion extracellular to periplasm | Spermidine [extracellular space] ⇌ Spermidine [periplasm] | several | - | - | -
spermidine transport via ABC system, periplasmatic | ATP [cytosol] + H2O [cytosol] + Spermidine [periplasm] → ADP [cytosol] + H+ [cytosol] + phosphate [cytosol] + Spermidine [cytosol] | several | 3.6.3.31 | - | -
Sulfinpyrazone Glucuronide diffusion extracellular to periplasm | Sulfinpyrazone Glucuronide [extracellular space] ⇌ Sulfinpyrazone Glucuronide [periplasm] | several | - | - | -
Sulfinpyrazone Sulfone Glucuronide diffusion extracellular to periplasm | Sulfinpyrazone Sulfone Glucuronide [extracellular space] ⇌ Sulfinpyrazone Sulfone Glucuronide [periplasm] | several | - | - | -
Sulfinpyrazone Sulfone diffusion extracellular to periplasm | Sulfinpyrazone Sulfone [extracellular space] ⇌ Sulfinpyrazone Sulfone [periplasm] | several | - | - | -
Sulfinpyrazone diffusion extracellular to periplasm | Sulfinpyrazone [extracellular space] ⇌ Sulfinpyrazone [periplasm] | several | - | - | -
Sorivudine diffusion extracellular to periplasm | Sorivudine [extracellular space] ⇌ Sorivudine [periplasm] | several | - | - | -
Sorivudine transport in via proton symport, periplasmatic | H+ [periplasm] + Sorivudine [periplasm] → H+ [cytosol] + Sorivudine [cytosol] | several | - | - | -
Sulfasalazine diffusion extracellular to periplasm | Sulfasalazine [extracellular space] ⇌ Sulfasalazine [periplasm] | several | - | - | -
Sulfasalazine transport via proton symport, periplasmatic | H+ [periplasm] + Sulfasalazine [periplasm] ⇌ H+ [cytosol] + Sulfasalazine [cytosol] | several | - | - | -
Sitagliptin M3 (Ether Glucuronide Conjugate Of A Hydroxylated Derivative) diffusion extracellular to periplasm | Sitagliptin M3 (Ether Glucuronide Conjugate Of A Hydroxylated Derivative) [extracellular space] ⇌ Sitagliptin M3 (Ether Glucuronide Conjugate Of A Hydroxylated Derivative) [periplasm] | several | - | - | -
Sitagliptin M4 (N-Carbomyl Glucuronide Conjugate) diffusion extracellular to periplasm | Sitagliptin M4 (N-Carbomyl Glucuronide Conjugate) [extracellular space] ⇌ Sitagliptin M4 (N-Carbomyl Glucuronide Conjugate) [periplasm] | several | - | - | -
Sitagliptin diffusion extracellular to periplasm | Sitagliptin [extracellular space] ⇌ Sitagliptin [periplasm] | several | - | - | -
sialyl-Tn antigen diffusion extracellular to periplasm | sialyl-Tn antigen [extracellular space] ⇌ sialyl-Tn antigen [periplasm] | several | - | - | -
starch, structure 1 (1,6-{7[1,4-Glc], 4[1,4-Glc]}) diffusion extracellular to periplasm | starch, structure 1 (1,6-{7[1,4-Glc], 4[1,4-Glc]}) [extracellular space] ⇌ starch, structure 1 (1,6-{7[1,4-Glc], 4[1,4-Glc]}) [periplasm] | several | - | - | -
starch, structure 2 (1,6-{2[1,4-Glc], [1,4-Glc]}) diffusion extracellular to periplasm | starch, structure 2 (1,6-{2[1,4-Glc], [1,4-Glc]}) [extracellular space] ⇌ starch, structure 2 (1,6-{2[1,4-Glc], [1,4-Glc]}) [periplasm] | several | - | - | -
Stachyose diffusion extracellular to periplasm | Stachyose [extracellular space] ⇌ Stachyose [periplasm] | several | - | - | -
stachyose transport via ABC system (import), periplasmatic | ATP [cytosol] + H2O [cytosol] + Stachyose [periplasm] → ADP [cytosol] + H+ [cytosol] + phosphate [cytosol] + Stachyose [cytosol] | several | - | - | -
sialyl-T antigen diffusion extracellular to periplasm | sialyl-T antigen [extracellular space] ⇌ sialyl-T antigen [periplasm] | several | - | - | -
Succinate diffusion extracellular to periplasm | Succinate [extracellular space] ⇌ Succinate [periplasm] | several | - | - | -
succinate transport via proton symport, periplasmatic | H+ [periplasm] + Succinate [periplasm] ⇌ H+ [cytosol] + Succinate [cytosol] | several | - | - | -
Sucrose diffusion extracellular to periplasm | Sucrose [extracellular space] ⇌ Sucrose [periplasm] | several | - | - | -
sucrose transport in via proton symport, periplasmatic | H+ [periplasm] + Sucrose [periplasm] → H+ [cytosol] + Sucrose [cytosol] | several | - | - | -
Sulfapyridine diffusion extracellular to periplasm | Sulfapyridine [extracellular space] ⇌ Sulfapyridine [periplasm] | several | - | - | -
Sulfapyridine transport via proton symport, periplasmatic | H+ [periplasm] + Sulfapyridine [periplasm] ⇌ H+ [cytosol] + Sulfapyridine [cytosol] | several | - | - | -
S-4-Hydroxywarfarin Glucuronate diffusion extracellular to periplasm | S-4-Hydroxywarfarin Glucuronate [extracellular space] ⇌ S-4-Hydroxywarfarin Glucuronate [periplasm] | several | - | - | -
S-4-Hydroxywarfarin diffusion extracellular to periplasm | S-4-Hydroxywarfarin [extracellular space] ⇌ S-4-Hydroxywarfarin [periplasm] | several | - | - | -
S-6-Hydroxywarfarin Glucuronate diffusion extracellular to periplasm | S-6-Hydroxywarfarin Glucuronate [extracellular space] ⇌ S-6-Hydroxywarfarin Glucuronate [periplasm] | several | - | - | -
S-6-Hydroxywarfarin diffusion extracellular to periplasm | S-6-Hydroxywarfarin [extracellular space] ⇌ S-6-Hydroxywarfarin [periplasm] | several | - | - | -
1,2,4-Triaminobenzene diffusion extracellular to periplasm | 1,2,4-Triaminobenzene [extracellular space] ⇌ 1,2,4-Triaminobenzene [periplasm] | several | - | - | -
1 2 4-Triaminobenzene transport via proton symport, periplasmatic | H+ [periplasm] + 1,2,4-Triaminobenzene [periplasm] ⇌ H+ [cytosol] + 1,2,4-Triaminobenzene [cytosol] | several | - | - | -
N-(2-Methyl-3-Chlorophenyl)-Anthranilic Acid diffusion extracellular to periplasm | N-(2-Methyl-3-Chlorophenyl)-Anthranilic Acid [extracellular space] ⇌ N-(2-Methyl-3-Chlorophenyl)-Anthranilic Acid [periplasm] | several | - | - | -
Troglitazone Glucuronide diffusion extracellular to periplasm | Troglitazone Glucuronide [extracellular space] ⇌ Troglitazone Glucuronide [periplasm] | several | - | - | -
Troglitazone diffusion extracellular to periplasm | Troglitazone [extracellular space] ⇌ Troglitazone [periplasm] | several | - | - | -
thiomethyl-sulphoxide-conjugate-acetaminophen diffusion extracellular to periplasm | thiomethyl-sulphoxide-conjugate-acetaminophen [extracellular space] ⇌ thiomethyl-sulphoxide-conjugate-acetaminophen [periplasm] | several | - | - | -
Thymidine diffusion extracellular to periplasm | Thymidine [extracellular space] ⇌ Thymidine [periplasm] | several | - | - | -
Thymidine Transport in via Proton Symport Reversible, periplasmatic | H+ [periplasm] + Thymidine [periplasm] ⇌ H+ [cytosol] + Thymidine [cytosol] | several | - | - | -
Tolfenamic Acid 1A diffusion extracellular to periplasm | Tolfenamic Acid 1A [extracellular space] ⇌ Tolfenamic Acid 1A [periplasm] | several | - | - | -
Tolfenamic Acid 1B diffusion extracellular to periplasm | Tolfenamic Acid 1B [extracellular space] ⇌ Tolfenamic Acid 1B [periplasm] | several | - | - | -
Tolfenamic Acid 1X diffusion extracellular to periplasm | Tolfenamic Acid 1X [extracellular space] ⇌ Tolfenamic Acid 1X [periplasm] | several | - | - | -
Tolfenamic Acid 2A diffusion extracellular to periplasm | Tolfenamic Acid 2A [extracellular space] ⇌ Tolfenamic Acid 2A [periplasm] | several | - | - | -
Tolfenamic Acid 2 diffusion extracellular to periplasm | Tolfenamic Acid 2 [extracellular space] ⇌ Tolfenamic Acid 2 [periplasm] | several | - | - | -
Tolfenamic Acid 3 diffusion extracellular to periplasm | Tolfenamic Acid 3 [extracellular space] ⇌ Tolfenamic Acid 3 [periplasm] | several | - | - | -
Tolfenamic Acid 4 diffusion extracellular to periplasm | Tolfenamic Acid 4 [extracellular space] ⇌ Tolfenamic Acid 4 [periplasm] | several | - | - | -
N-(2-Hydroxymethyl-3-Chlorophenyl)-Anthranilic Acid  diffusion extracellular to periplasm | N-(2-Hydroxymethyl-3-Chlorophenyl)-Anthranilic Acid [extracellular space] ⇌ N-(2-Hydroxymethyl-3-Chlorophenyl)-Anthranilic Acid [periplasm] | several | - | - | -
N-(2-Hydroxymethyl-3-Chloro-4-Hydroxyphenyl)-Anthranilic Acid  diffusion extracellular to periplasm | N-(2-Hydroxymethyl-3-Chloro-4-Hydroxyphenyl)-Anthranilic Acid [extracellular space] ⇌ N-(2-Hydroxymethyl-3-Chloro-4-Hydroxyphenyl)-Anthranilic Acid [periplasm] | several | - | - | -
N-(2-Formyl-3-Chlorophenyl) Anthranilic Acid  diffusion extracellular to periplasm | N-(2-Formyl-3-Chlorophenyl) Anthranilic Acid [extracellular space] ⇌ N-(2-Formyl-3-Chlorophenyl) Anthranilic Acid [periplasm] | several | - | - | -
Tolfenamic Acid M4A diffusion extracellular to periplasm | Tolfenamic Acid M4A [extracellular space] ⇌ Tolfenamic Acid M4A [periplasm] | several | - | - | -
N-(2-Methyl-3- Chloro-4-Hydroxyphenyl)-Anthranilic Acid  diffusion extracellular to periplasm | N-(2-Methyl-3- Chloro-4-Hydroxyphenyl)-Anthranilic Acid [extracellular space] ⇌ N-(2-Methyl-3- Chloro-4-Hydroxyphenyl)-Anthranilic Acid [periplasm] | several | - | - | -
Tolfenamic Acid M5A diffusion extracellular to periplasm | Tolfenamic Acid M5A [extracellular space] ⇌ Tolfenamic Acid M5A [periplasm] | several | - | - | -
Tolfenamic Acid M5B diffusion extracellular to periplasm | Tolfenamic Acid M5B [extracellular space] ⇌ Tolfenamic Acid M5B [periplasm] | several | - | - | -
N-(2-Methyl-3-Chloro-5-Hydroxyphenyl)-Anthranilic Acid  diffusion extracellular to periplasm | N-(2-Methyl-3-Chloro-5-Hydroxyphenyl)-Anthranilic Acid [extracellular space] ⇌ N-(2-Methyl-3-Chloro-5-Hydroxyphenyl)-Anthranilic Acid [periplasm] | several | - | - | -
N-(2-Carboxy-3-Chlorophenyl)-Anthranilic Acid  diffusion extracellular to periplasm | N-(2-Carboxy-3-Chlorophenyl)-Anthranilic Acid [extracellular space] ⇌ N-(2-Carboxy-3-Chlorophenyl)-Anthranilic Acid [periplasm] | several | - | - | -
N-(2-Methyl-3-Chloro-4-Metoxyphenyl)-Anthranilic Acid  diffusion extracellular to periplasm | N-(2-Methyl-3-Chloro-4-Metoxyphenyl)-Anthranilic Acid [extracellular space] ⇌ N-(2-Methyl-3-Chloro-4-Metoxyphenyl)-Anthranilic Acid [periplasm] | several | - | - | -
Tolfenamic Acid diffusion extracellular to periplasm | Tolfenamic Acid [extracellular space] ⇌ Tolfenamic Acid [periplasm] | several | - | - | -
Telmisartan Glucuronide diffusion extracellular to periplasm | Telmisartan Glucuronide [extracellular space] ⇌ Telmisartan Glucuronide [periplasm] | several | - | - | -
Telmisartan diffusion extracellular to periplasm | Telmisartan [extracellular space] ⇌ Telmisartan [periplasm] | several | - | - | -
thiomethyl-conjugate-acetaminophen diffusion extracellular to periplasm | thiomethyl-conjugate-acetaminophen [extracellular space] ⇌ thiomethyl-conjugate-acetaminophen [periplasm] | several | - | - | -
Tn antigen diffusion extracellular to periplasm | Tn antigen [extracellular space] ⇌ Tn antigen [periplasm] | several | - | - | -
Tolcapone N-Acetyl Amino Glucuronide diffusion extracellular to periplasm | Tolcapone N-Acetyl Amino Glucuronide [extracellular space] ⇌ Tolcapone N-Acetyl Amino Glucuronide [periplasm] | several | - | - | -
Tolcapone N-Acetyl Amino Metabolite diffusion extracellular to periplasm | Tolcapone N-Acetyl Amino Metabolite [extracellular space] ⇌ Tolcapone N-Acetyl Amino Metabolite [periplasm] | several | - | - | -
Tolcapone Amine Glucuronide diffusion extracellular to periplasm | Tolcapone Amine Glucuronide [extracellular space] ⇌ Tolcapone Amine Glucuronide [periplasm] | several | - | - | -
Tolcapone Amine Derivative diffusion extracellular to periplasm | Tolcapone Amine Derivative [extracellular space] ⇌ Tolcapone Amine Derivative [periplasm] | several | - | - | -
Tolcapone 3-Beta-D-Glucuronide diffusion extracellular to periplasm | Tolcapone 3-Beta-D-Glucuronide [extracellular space] ⇌ Tolcapone 3-Beta-D-Glucuronide [periplasm] | several | - | - | -
Tolcapone?Ñ?è diffusion extracellular to periplasm | Tolcapone [extracellular space] ⇌ Tolcapone [periplasm] | several | - | - | -
Tempol Hydroxylamine diffusion extracellular to periplasm | Tempol Hydroxylamine [extracellular space] ⇌ Tempol Hydroxylamine [periplasm] | several | - | - | -
Tempol 1-O-Glucuronide And 4-O-Glucoside diffusion extracellular to periplasm | Tempol 1-O-Glucuronide And 4-O-Glucoside [extracellular space] ⇌ Tempol 1-O-Glucuronide And 4-O-Glucoside [periplasm] | several | - | - | -
Tempol 4-O-Glucuronide diffusion extracellular to periplasm | Tempol 4-O-Glucuronide [extracellular space] ⇌ Tempol 4-O-Glucuronide [periplasm] | several | - | - | -
Tempol 4-O-Glucoside diffusion extracellular to periplasm | Tempol 4-O-Glucoside [extracellular space] ⇌ Tempol 4-O-Glucoside [periplasm] | several | - | - | -
L-tryptophan diffusion extracellular to periplasm | L-tryptophan [extracellular space] ⇌ L-tryptophan [periplasm] | several | - | - | -
L-tryptophan reversible transport via proton symport, periplasmatic | H+ [periplasm] + L-tryptophan [periplasm] ⇌ H+ [cytosol] + L-tryptophan [cytosol] | several | - | - | -
thiomethyl-sulphoxide-acetaminophen-glucuronide diffusion extracellular to periplasm | thiomethyl-sulphoxide-acetaminophen-glucuronide [extracellular space] ⇌ thiomethyl-sulphoxide-acetaminophen-glucuronide [periplasm] | several | - | - | -
thiosulfate(2-) diffusion extracellular to periplasm | thiosulfate(2-) [extracellular space] ⇌ thiosulfate(2-) [periplasm] | several | - | - | -
thiosulfate transport via ABC system, periplasmatic | ATP [cytosol] + H2O [cytosol] + thiosulfate(2-) [periplasm] → ADP [cytosol] + H+ [cytosol] + phosphate [cytosol] + thiosulfate(2-) [cytosol] | several | 3.6.3.25 | - | -
Tyr-194 of apo-glycogenin protein (primer for glycogen synthesis) diffusion extracellular to periplasm | Tyr-194 of apo-glycogenin protein (primer for glycogen synthesis) [extracellular space] ⇌ Tyr-194 of apo-glycogenin protein (primer for glycogen synthesis) [periplasm] | several | - | - | -
T antigen (core 1) diffusion extracellular to periplasm | T antigen (core 1) [extracellular space] ⇌ T antigen (core 1) [periplasm] | several | - | - | -
uracil diffusion extracellular to periplasm | uracil [extracellular space] ⇌ uracil [periplasm] | several | - | - | -
uracil transport in via proton symport, periplasmatic | H+ [periplasm] + uracil [periplasm] → H+ [cytosol] + uracil [cytosol] | several | - | - | -
Urea diffusion extracellular to periplasm | Urea [extracellular space] ⇌ Urea [periplasm] | several | - | - | -
Urea Transport via Facilitate Diffusion, periplasmatic | Urea [periplasm] ⇌ Urea [cytosol] | several | - | - | -
Uridine diffusion extracellular to periplasm | Uridine [extracellular space] ⇌ Uridine [periplasm] | several | - | - | -
Uridine Transport in via Proton Symport Reversible, periplasmatic | H+ [periplasm] + Uridine [periplasm] ⇌ H+ [cytosol] + Uridine [cytosol] | several | - | - | -
L-valine diffusion extracellular to periplasm | L-valine [extracellular space] ⇌ L-valine [periplasm] | several | - | - | -
L-valine reversible transport via proton symport, periplasmatic | H+ [periplasm] + L-valine [periplasm] ⇌ H+ [cytosol] + L-valine [cytosol] | several | - | - | -
Xanthine diffusion extracellular to periplasm | Xanthine [extracellular space] ⇌ Xanthine [periplasm] | several | - | - | -
xanthine transport in via proton symport, periplasmatic | H+ [periplasm] + Xanthine [periplasm] → H+ [cytosol] + Xanthine [cytosol] | several | - | - | -
Xylooligosaccharide, xylotetraose diffusion extracellular to periplasm | Xylooligosaccharide, xylotetraose [extracellular space] ⇌ Xylooligosaccharide, xylotetraose [periplasm] | several | - | - | -
Xylotetraose transport via ABC system, periplasmatic | ATP [cytosol] + H2O [cytosol] + Xylooligosaccharide, xylotetraose [periplasm] → ADP [cytosol] + H+ [cytosol] + phosphate [cytosol] + Xylooligosaccharide, xylotetraose [cytosol] | several | - | - | -
aldehydo-D-xylose diffusion extracellular to periplasm | aldehydo-D-xylose [extracellular space] ⇌ aldehydo-D-xylose [periplasm] | several | - | - | -
D-xylose transport via ABC system, periplasmatic | ATP [cytosol] + H2O [cytosol] + aldehydo-D-xylose [periplasm] → ADP [cytosol] + H+ [cytosol] + phosphate [cytosol] + aldehydo-D-xylose [cytosol] | several | - | - | -
D-Xylose Reversible Transport, periplasmatic | aldehydo-D-xylose [periplasm] ⇌ aldehydo-D-xylose [cytosol] | several | - | - | -